One subsystem of KBase model GCF_000014465.1, a genome-scale metabolic model of Levilactobacillus brevis ATCC 367: 9 reactions and 4 genes.
The model file names no subsystems; reactions are grouped by the subsystem or pathway that their identifiers have in BiGG, VMH, KEGG or MetaCyc, so a group may be only a fragment of its pathway.

reaction | equation | compartment | EC | gene rule | PMID
(R)-Glycerate:NAD+ oxidoreductase | NAD + Glycerate <=> NADH + H+ + Tartronate semialdehyde | cytosol | 1.1.1.60 | LVIS_RS20315 | -
(R)-Glycerate:NADP+ oxidoreductase | NADP + Glycerate <=> NADPH + H+ + Tartronate semialdehyde | cytosol | 1.1.1.60 | LVIS_RS20315 | -
glyoxylate carboxy-lyase (dimerizing; tartronate-semialdehyde-forming) | CO2 + Tartronate semialdehyde => 2 Glyoxalate + H+ | cytosol | 4.1.1.47 | - | -
Glycolate:NADP+ oxidoreductase | NADP + Glycolate <=> NADPH + Glyoxalate + H+ | cytosol | 1.1.1.26, 1.1.1.79 | LVIS_RS18935 | -
Glycolate:NAD+ oxidoreductase | NAD + Glycolate <=> NADH + Glyoxalate + H+ | cytosol | 1.1.1.26, 1.1.1.29, 1.1.99.14 | LVIS_RS18935 | -
4-hydroxy-2-oxoglutarate glyoxylate-lyase (pyruvate-forming) | 4-Hydroxy-2-oxoglutarate <=> Pyruvate + Glyoxalate | cytosol | 4.1.3.16, 4.1.3.42 | LVIS_RS13120 | -
hydrogen-peroxide:hydrogen-peroxide oxidoreductase | 2 H2O2 => 2 H2O + O2 | cytosol | 1.11.1.21, 1.11.1.6 | LVIS_RS15960 | -
glycine synthase | NADH + CO2 + NH3 + 5-10-Methylenetetrahydrofolate => NAD + Glycine + Tetrahydrofolate | cytosol | 1.4.4.2, 1.8.1.4, 2.1.2.10 | - | -
glycolaldehyde:NAD+ oxidoreductase | H2O + NAD + Glycolaldehyde => NADH + 2 H+ + Glycolate | cytosol | 1.2.1.21 | - | -

Subsystem: Glyoxylate and dicarboxylate metabolism